One subsystem of Model Exported from COBRA Toolbox (ashi198/GSMM_internship), a genome-scale metabolic model of an organism or community that the file does not name: 30 reactions and 16 genes.

1. 3-deoxy-D-manno-octulosonic-acid 8-phosphate synthease, reversible
   D-Arabinose 5-phosphate + H2O + Phosphoenolpyruvate <-> 3-Deoxy-D-manno-octulosonate 8-phosphate + phosphate  (cytoplasm)
   Genes: 1A01.fsa_assembly.RAST.CDS.3566

2. 3-deoxy-manno-octulosonate-8-phosphatase, EC 3.1.3.45
   H2O + 3-Deoxy-D-manno-octulosonate 8-phosphate -> 3-Deoxy-D-manno-2-octulosonate + phosphate  (cytoplasm)
   Genes: 1A01.fsa_assembly.RAST.CDS.2488

3. 3-deoxy-manno-octulosonate cytidylyltransferase, EC 2.7.7.38
   CTP + 3-Deoxy-D-manno-2-octulosonate -> CMP-3-deoxy-D-manno-octulosonate + Diphosphate  (cytoplasm)
   Genes: 1A01.fsa_assembly.RAST.CDS.3876

4. 3-deoxy-D-manno-octulosonic acid transferase
   CMP-3-deoxy-D-manno-octulosonate + KDO-lipid IV(A) <-> CMP + H+ + KDO(2)-lipid IV(A)  (cytoplasm)
   Genes: 1A01.fsa_assembly.RAST.CDS.717

5. Endotoxin Synthesis (lauroyl transferase), EC 2.3.1.241
   Dodecanoyl-ACP (n-C12:0ACP) + KDO(2)-lipid IV(A) -> acyl carrier protein + KDO(2)-lipid IV(A) with laurate  (cytoplasm)
   Genes: 1A01.fsa_assembly.RAST.CDS.705

6. Endotoxin Synthesis (myristoyl transferase), EC 2.3.1.243
   KDO(2)-lipid IV(A) with laurate + Myristoyl-ACP (n-C14:0ACP) -> acyl carrier protein + KDO(2)-lipid (A)  (cytoplasm)
   Genes: 1A01.fsa_assembly.RAST.CDS.730

7. heptosyltransferase I (LPS core synthesis), EC 2.4
   ADP-L-glycero-D-manno-heptose + KDO(2)-lipid (A) -> ADP + H+ + heptosyl-kdo2-lipidA  (cytoplasm)

8. heptosyltransferase II (LPS core synthesis), EC 2
   ADP-L-glycero-D-manno-heptose + heptosyl-kdo2-lipidA -> ADP + H+ + heptosyl-heptosyl-kdo2-lipidA  (cytoplasm)
   Genes: 1A01.fsa_assembly.RAST.CDS.715

9. LPS heptose kinase I (LPS core synthesis)
   ATP + heptosyl-heptosyl-kdo2-lipidA -> ADP + H+ + phospho-heptosyl-heptosyl-kdo2-lipidA  (cytoplasm)

10. heptosyltransferase III (LPS core synthesis)
   ADP-L-glycero-D-manno-heptose + phospho-heptosyl-heptosyl-kdo2-lipidA -> ADP + H+ + heptosyl-phospho-heptosyl-heptosyl-kdo2-lipidA  (cytoplasm)

11. LPS heptose kinase II (LPS core synthesis)
   ATP + heptosyl-phospho-heptosyl-heptosyl-kdo2-lipidA -> ADP + H+ + phospho-heptosyl-phospho-heptosyl-heptosyl-kdo2-lipidA  (cytoplasm)

12. 3-deoxy-D-manno-octulosonic acid transferase III (LPS core biosynthesis)
   CMP-3-deoxy-D-manno-octulosonate + phospho-heptosyl-phospho-heptosyl-heptosyl-kdo2-lipidA -> CMP + H+ + kdo-phospho-heptosyl-phospho-heptosyl-heptosyl-kdo2-lipidA  (cytoplasm)

13. rhamnosyltransferase I (LPS core biosynthesis)
   dTDP-L-rhamnose + kdo-phospho-heptosyl-phospho-heptosyl-heptosyl-kdo2-lipidA -> dTDP + H+ + inner core oligosaccharide lipid A (E coli)  (cytoplasm)

14. glucosyltransferase I (LPS core synthesis)
   inner core oligosaccharide lipid A (E coli) + UDPglucose -> glucosyl-inner core oligosaccharide lipid A + H+ + UDP  (cytoplasm)

15. galactosyltransferase I (LPS core synthesis)
   glucosyl-inner core oligosaccharide lipid A + UDPglucose -> galactosyl-glucosyl-inner core oligosaccharide lipid A + H+ + UDP  (cytoplasm)

16. glucosyltransferase II (LPS core synthesis)
   galactosyl-glucosyl-inner core oligosaccharide lipid A + UDPglucose -> glucosyl-galactosyl-glucosyl-inner core oligosaccharide lipid A + H+ + UDP  (cytoplasm)

17. glucosyltransferase III (LPS core synthesis)
   glucosyl-galactosyl-glucosyl-inner core oligosaccharide lipid A + UDPglucose -> glucosyl-glucosyl-galactosyl-glucosyl-inner core oligosaccharide lipid A + H+ + UDP  (cytoplasm)

18. heptosyltransferase IV (LPS core synthesis), EC 2.4.1.56
   ADP-L-glycero-D-manno-heptose + glucosyl-glucosyl-galactosyl-glucosyl-inner core oligosaccharide lipid A -> ADP + core oligosaccharide lipid A + H+  (cytoplasm)

19. 3-deoxy-D-manno-octulosonic acid transferase, EC 2.4.99.12
   CMP-3-deoxy-D-manno-octulosonate + 2,3,23-Tetrakis(beta-hydroxymyristoyl)-D-glucosaminyl-1,6-beta-D-glucosamine 1,4-bisphosphate -> CMP + H+ + KDO-lipid IV(A)  (cytoplasm)
   Genes: 1A01.fsa_assembly.RAST.CDS.717

20. sedoheptulose 7-phosphate isomerase (reversible)
   Sedoheptulose 7-phosphate <-> D-Glycero-D-manno-heptose 7-phosphate  (cytoplasm)
   Genes: 1A01.fsa_assembly.RAST.CDS.1566

21. D-glycero-D-manno-heptose 7-phosphate kinase
   ATP + D-Glycero-D-manno-heptose 7-phosphate -> ADP + D-Glycero-D-manno-heptose 1,7-bisphosphate + H+  (cytoplasm)
   Genes: 1A01.fsa_assembly.RAST.CDS.4942 or 1A01.fsa_assembly.RAST.CDS.4942

22. D-glycero-D-manno-heptose 1,7-bisphosphate phosphatase
   D-Glycero-D-manno-heptose 1,7-bisphosphate + H2O -> D-Glycero-D-manno-heptose 1-phosphate + phosphate  (cytoplasm)
   Genes: 1A01.fsa_assembly.RAST.CDS.1510

23. D-glycero-D-manno-hepose 1-phosphate adenyltransferase, EC 2.7.7.70
   ATP + D-Glycero-D-manno-heptose 1-phosphate + H+ -> ADP-D-glycero-D-manno-heptose + Diphosphate  (cytoplasm)
   Genes: 1A01.fsa_assembly.RAST.CDS.4942 or 1A01.fsa_assembly.RAST.CDS.4942

24. ADP-D-glycero-D-manno-heptose epimerase, EC 5.1.3.20
   ADP-D-glycero-D-manno-heptose -> ADP-L-glycero-D-manno-heptose  (cytoplasm)
   Genes: 1A01.fsa_assembly.RAST.CDS.731

25. dTDP-4-dehydrorhamnose reductase, reversible
   dTDP-4-dehydro-6-deoxy-L-mannose(2-) + H+ + NADPH <-> dTDP-L-rhamnose + NADP+  (cytoplasm)

26. UDP-3-O-acetylglucosamine deacetylase, EC 3.5.1.108
   H2O + UDP-3-O-(3-hydroxytetradecanoyl)-N-acetylglucosamine -> Acetate + UDP-3-O-(3-hydroxytetradecanoyl)-D-glucosamine  (cytoplasm)
   Genes: 1A01.fsa_assembly.RAST.CDS.4904

27. UDP-3-O-(3-hydroxymyristoyl)glucosamine acyltransferase, EC 2.3.1.191
   (R)-3-Hydroxytetradecanoyl-[acyl-carrier protein] + UDP-3-O-(3-hydroxytetradecanoyl)-D-glucosamine -> acyl carrier protein + H+ + UDP-2,3-bis(3-hydroxytetradecanoyl)glucosamine  (cytoplasm)
   Genes: 1A01.fsa_assembly.RAST.CDS.1547

28. Lipid A disaccaride synthase, EC 2.4.1.182
   2,3-Bis(3-hydroxytetradecanoyl)-beta-D-glucosaminyl 1-phosphate + UDP-2,3-bis(3-hydroxytetradecanoyl)glucosamine -> H+ + Lipid A Disaccharide + UDP  (cytoplasm)
   Genes: 1A01.fsa_assembly.RAST.CDS.1550

29. Tetraacyldisaccharide 4kinase, EC 2.7.1.130
   ATP + Lipid A Disaccharide -> ADP + H+ + 2,3,23-Tetrakis(beta-hydroxymyristoyl)-D-glucosaminyl-1,6-beta-D-glucosamine 1,4-bisphosphate  (cytoplasm)
   Genes: 1A01.fsa_assembly.RAST.CDS.3874

30. UDP-sugar hydrolase, EC 3.6.1.54
   H2O + UDP-2,3-bis(3-hydroxytetradecanoyl)glucosamine -> 2 H+ + 2,3-Bis(3-hydroxytetradecanoyl)-beta-D-glucosaminyl 1-phosphate + UMP  (cytoplasm)
   Genes: 1A01.fsa_assembly.RAST.CDS.3918

Genes: 1A01.fsa_assembly.RAST.CDS.731, 1A01.fsa_assembly.RAST.CDS.717, 1A01.fsa_assembly.RAST.CDS.705, 1A01.fsa_assembly.RAST.CDS.730, 1A01.fsa_assembly.RAST.CDS.4942, 1A01.fsa_assembly.RAST.CDS.1510, 1A01.fsa_assembly.RAST.CDS.715, 1A01.fsa_assembly.RAST.CDS.3876, 1A01.fsa_assembly.RAST.CDS.2488, 1A01.fsa_assembly.RAST.CDS.3566, 1A01.fsa_assembly.RAST.CDS.1550, 1A01.fsa_assembly.RAST.CDS.1566, 1A01.fsa_assembly.RAST.CDS.3874, 1A01.fsa_assembly.RAST.CDS.1547, 1A01.fsa_assembly.RAST.CDS.4904, 1A01.fsa_assembly.RAST.CDS.3918

Subsystem: Lipopolysaccharide biosynthesis